One subsystem of AGORA2 Escherichia coli TW10598, a genome-scale metabolic model of Escherichia coli TW10598, version 2.01: 10 reactions and 11 genes.

1. galactonate dehydratase, EC 4.2.1.6
   D-Galactonate → 2-Dehydro-3-deoxy-D-galactonate + H2O  (cytosol)
   Genes: TW10598_RS23240

2. 2-dehydro-3-deoxygalactonokinase, EC 2.7.1.58
   2-Dehydro-3-deoxy-D-galactonate + ATP → 2-Dehydro-3-deoxy-D-galactonate 6-phosphate + ADP + H+  (cytosol)
   Genes: TW10598_RS23250

3. 2-dehydro-3-deoxy-6-phosphogalactonate aldolase, EC 4.1.2.21
   2-Dehydro-3-deoxy-D-galactonate 6-phosphate ⇌ Glyceraldehyde 3-phosphate + Pyruvate  (cytosol)
   Genes: TW10598_RS23245

4. Tagatose-bisphosphate aldolase, EC 4.1.2.40
   D-Tagatose 1,6-biphosphate ⇌ Dihydroxyacetone phosphate + Glyceraldehyde 3-phosphate  (cytosol)
   Genes: TW10598_RS19880

5. b-galactosidase, EC 3.2.1.23
   H2O + Lactose → D-Galactose + D-glucose  (cytosol)
   Genes: TW10598_RS03720

6. Galactokinase, EC 2.7.1.6
   ATP + D-Galactose → ADP + D-galactopyranose 1-phosphate + H+  (cytosol)
   Genes: TW10598_RS05970

7. Galactose-1-Phosphate Uridylyltransferase, EC 2.7.7.10, 2.7.7.64
   D-galactopyranose 1-phosphate + H+ + UTP ⇌ Diphosphate + UDP-D-galactose(2-)  (cytosol)
   Genes: TW10598_RS05975

8. UDPglucose 4-Epimerase, EC 5.1.3.2
   UDPglucose ⇌ UDP-D-galactose(2-)  (cytosol)
   Genes: TW10598_RS13625 or TW10598_RS05980

9. UDPglucose-Hexose-1-Phosphate Uridylyltransferase, EC 2.7.7.12
   D-galactopyranose 1-phosphate + UDPglucose ⇌ D-Glucose 1-phosphate + UDP-D-galactose(2-)  (cytosol)

10. UTP-Glucose-1-Phosphate Uridylyltransferase, EC 2.7.7.9
   D-Glucose 1-phosphate + H+ + UTP ⇌ Diphosphate + UDPglucose  (cytosol)
   Genes: TW10598_RS13660 or TW10598_RS09115

Subsystem: Galactose metabolism